A KEGG organism pathway
Organism: Bacillus sp. BH072 (Prokaryotes > Bacteria > Bacilli > Bacillus) (part 2 of 8)
Genes are placed on KEGG's reference pathway by orthology. The organism may not use every step.

[Reaction sequence 8]
2) alpha-D-Glucose 6-phosphate <=> D-Fructose 6-phosphate. Reaction R13199 (OY17_17530), as in step 9 of reaction sequence 4.
3) D-Fructose 6-phosphate <=> D-Fructose 1,6-bisphosphate. ATP + D-Fructose 6-phosphate <=> ADP + D-Fructose 1,6-bisphosphate (R00756, EC 2.7.1.11). Catalysed by 6-phosphofructokinase 1: OY17_16435.
4) D-Fructose 1,6-bisphosphate <=> Glycerone phosphate + D-Glyceraldehyde 3-phosphate (R01068, EC 4.1.2.13). Catalysed by fructose-bisphosphate aldolase, class II: OY17_00815.
5) Glycerone phosphate <=> D-Glyceraldehyde 3-phosphate. D-Glyceraldehyde 3-phosphate <=> Glycerone phosphate (R01015, EC 5.3.1.1). Catalysed by triosephosphate isomerase (TIM): tpiA (OY17_18905).
6) D-Glyceraldehyde 3-phosphate <=> 3-Phospho-D-glyceroyl phosphate. D-Glyceraldehyde 3-phosphate + Orthophosphate + NAD+ <=> 3-Phospho-D-glyceroyl phosphate + NADH + H+ (R01061, EC 1.2.1.12, 1.2.1.59). Catalysed by glyceraldehyde 3-phosphate dehydrogenase (phosphorylating): OY17_18920; glyceraldehyde-3-phosphate dehydrogenase (NAD(P)+) (phosphorylating): OY17_16335. Alternatively: D-Glyceraldehyde 3-phosphate + Orthophosphate + NADP+ <=> 3-Phospho-D-glyceroyl phosphate + NADPH + H+ (R01063, EC 1.2.1.59). Catalysed by glyceraldehyde-3-phosphate dehydrogenase (NAD(P)+) (phosphorylating): OY17_16335.
7) 3-Phospho-D-glyceroyl phosphate <=> 3-Phospho-D-glycerate. ATP + 3-Phospho-D-glycerate <=> ADP + 3-Phospho-D-glyceroyl phosphate (R01512, EC 2.7.2.3). Catalysed by phosphoglycerate kinase: pgk (OY17_18910).
8) 3-Phospho-D-glycerate <=> 2-Phospho-D-glycerate. 2-Phospho-D-glycerate <=> 3-Phospho-D-glycerate (R01518, EC 5.4.2.12). Catalysed by 2,3-bisphosphoglycerate-independent phosphoglycerate mutase: OY17_18900.
9) 2-Phospho-D-glycerate <=> Phosphoenolpyruvate. 2-Phospho-D-glycerate <=> Phosphoenolpyruvate + H2O (R00658, EC 4.2.1.11). Catalysed by enolase 1/2/3: eno (OY17_18895).
10) Phosphoenolpyruvate <=> Pyruvate. ATP + Pyruvate <=> ADP + Phosphoenolpyruvate (R00200, EC 2.7.1.40). Catalysed by pyruvate kinase: OY17_16430.

[Reaction sequence 9]
1) 5-Phospho-alpha-D-ribose 1-diphosphate <=> 1-(5-Phospho-D-ribosyl)-ATP. 1-(5-Phospho-D-ribosyl)-ATP + Diphosphate <=> ATP + 5-Phospho-alpha-D-ribose 1-diphosphate (R01071, EC 2.4.2.17). Catalysed by ATP phosphoribosyltransferase: OY17_19365; ATP phosphoribosyltransferase regulatory subunit: OY17_19370.
2) 1-(5-Phospho-D-ribosyl)-ATP <=> Phosphoribosyl-AMP. 1-(5-Phospho-D-ribosyl)-ATP + H2O <=> Phosphoribosyl-AMP + Diphosphate (R04035, EC 3.6.1.31). Catalysed by phosphoribosyl-AMP cyclohydrolase / phosphoribosyl-ATP pyrophosphohydrolase: OY17_19335.
3) Phosphoribosyl-AMP <=> 5-(5-Phospho-D-ribosylaminoformimino)-1-(5-phosphoribosyl)-imidazole-4-carboxamide. Phosphoribosyl-AMP + H2O <=> 5-(5-Phospho-D-ribosylaminoformimino)-1-(5-phosphoribosyl)-imidazole-4-carboxamide (R04037, EC 3.5.4.19). Catalysed by phosphoribosyl-AMP cyclohydrolase / phosphoribosyl-ATP pyrophosphohydrolase: OY17_19335.
4) 5-(5-Phospho-D-ribosylaminoformimino)-1-(5-phosphoribosyl)-imidazole-4-carboxamide <=> N-(5'-Phospho-D-1'-ribulosylformimino)-5-amino-1-(5''-phospho-D-ribosyl)-4-imidazolecarboxamide (R04640, EC 5.3.1.16). Catalysed by phosphoribosylformimino-5-aminoimidazole carboxamide ribotide isomerase: OY17_19345.
5) N-(5'-Phospho-D-1'-ribulosylformimino)-5-amino-1-(5''-phospho-D-ribosyl)-4-imidazolecarboxamide <=> D-erythro-1-(Imidazol-4-yl)glycerol 3-phosphate. N-(5'-Phospho-D-1'-ribulosylformimino)-5-amino-1-(5''-phospho-D-ribosyl)-4-imidazolecarboxamide + L-Glutamine <=> D-erythro-1-(Imidazol-4-yl)glycerol 3-phosphate + 1-(5'-Phosphoribosyl)-5-amino-4-imidazolecarboxamide + L-Glutamate (R04558, EC 4.3.2.10). Catalysed by imidazole glycerol-phosphate synthase subunit HisF: OY17_19340; imidazole glycerol-phosphate synthase subunit HisH: hisH (OY17_19350).
6) D-erythro-1-(Imidazol-4-yl)glycerol 3-phosphate <=> 3-(Imidazol-4-yl)-2-oxopropyl phosphate. D-erythro-1-(Imidazol-4-yl)glycerol 3-phosphate <=> 3-(Imidazol-4-yl)-2-oxopropyl phosphate + H2O (R03457, EC 4.2.1.19). Catalysed by imidazoleglycerol-phosphate dehydratase: OY17_19355.
7) 3-(Imidazol-4-yl)-2-oxopropyl phosphate <=> L-Histidinol phosphate. L-Histidinol phosphate + 2-Oxoglutarate <=> 3-(Imidazol-4-yl)-2-oxopropyl phosphate + L-Glutamate (R03243, EC 2.6.1.9). Catalysed by histidinol-phosphate aminotransferase: OY17_13670.
8) L-Histidinol phosphate <=> L-Histidinol. L-Histidinol phosphate + H2O <=> L-Histidinol + Orthophosphate (R03013, EC 3.1.3.15). Catalysed by histidinol-phosphatase (PHP family): OY17_16595.
9) L-Histidinol <=> L-Histidinal. L-Histidinol + NAD+ <=> L-Histidinal + NADH + H+ (R03012, EC 1.1.1.23). Catalysed by histidinol dehydrogenase: OY17_19360.
10) L-Histidinal <=> L-Histidine. L-Histidinal + H2O + NAD+ <=> L-Histidine + NADH + H+ (R01163, EC 1.1.1.23). Catalysed by histidinol dehydrogenase: OY17_19360.

[Reaction sequence 10]
1) L-Aspartate <=> 4-Phospho-L-aspartate. ATP + L-Aspartate <=> ADP + 4-Phospho-L-aspartate (R00480, EC 2.7.2.4). Catalysed by aspartate kinase: OY17_04670, OY17_11380, OY17_16075.
2) 4-Phospho-L-aspartate <=> L-Aspartate 4-semialdehyde. L-Aspartate 4-semialdehyde + Orthophosphate + NADP+ <=> 4-Phospho-L-aspartate + NADPH + H+ (R02291, EC 1.2.1.11). Catalysed by aspartate-semialdehyde dehydrogenase: OY17_11375.
3) L-Aspartate 4-semialdehyde <=> (2S,4S)-4-Hydroxy-2,3,4,5-tetrahydrodipicolinate. L-Aspartate 4-semialdehyde + Pyruvate <=> (2S,4S)-4-Hydroxy-2,3,4,5-tetrahydrodipicolinate + H2O (R10147, EC 4.3.3.7). Catalysed by 4-hydroxy-tetrahydrodipicolinate synthase: OY17_11385.
4) (2S,4S)-4-Hydroxy-2,3,4,5-tetrahydrodipicolinate <=> 2,3,4,5-Tetrahydrodipicolinate. 2,3,4,5-Tetrahydrodipicolinate + NAD+ + H2O <=> (2S,4S)-4-Hydroxy-2,3,4,5-tetrahydrodipicolinate + NADH + H+ (R04198, EC 1.17.1.8). Catalysed by 4-hydroxy-tetrahydrodipicolinate reductase: OY17_13595. Alternatively: 2,3,4,5-Tetrahydrodipicolinate + NADP+ + H2O <=> (2S,4S)-4-Hydroxy-2,3,4,5-tetrahydrodipicolinate + NADPH + H+ (R04199, EC 1.17.1.8). Catalysed by 4-hydroxy-tetrahydrodipicolinate reductase: OY17_13595.
5) 2,3,4,5-Tetrahydrodipicolinate <=> N-Acetyl-L-2-amino-6-oxopimelate. 2,3,4,5-Tetrahydrodipicolinate + Acetyl-CoA + H2O <=> N-Acetyl-L-2-amino-6-oxopimelate + CoA (R04364, EC 2.3.1.89). Catalysed by tetrahydrodipicolinate N-acetyltransferase: OY17_10070.
6) N-Acetyl-L-2-amino-6-oxopimelate <=> N6-Acetyl-LL-2,6-diaminoheptanedioate. N6-Acetyl-LL-2,6-diaminoheptanedioate + 2-Oxoglutarate <=> N-Acetyl-L-2-amino-6-oxopimelate + L-Glutamate (R04467, EC 2.6.1.-). Catalysed by aminotransferase: OY17_09980.
7) N6-Acetyl-LL-2,6-diaminoheptanedioate <=> LL-2,6-Diaminoheptanedioate. N6-Acetyl-LL-2,6-diaminoheptanedioate + H2O <=> Acetate + LL-2,6-Diaminoheptanedioate (R02733, EC 3.5.1.47). Catalysed by N-acetyldiaminopimelate deacetylase: OY17_10075.
8) LL-2,6-Diaminoheptanedioate <=> meso-2,6-Diaminoheptanedioate (R02735, EC 5.1.1.7). Catalysed by diaminopimelate epimerase: OY17_17970.
9) meso-2,6-Diaminoheptanedioate <=> L-Lysine. meso-2,6-Diaminoheptanedioate <=> L-Lysine + CO2 (R00451, EC 4.1.1.20). Catalysed by diaminopimelate decarboxylase: OY17_14010.

[Reaction sequence 11 (genes listed for only part of it)]
1) L-Aspartate <=> 4-Phospho-L-aspartate. Reaction R00480 (OY17_04670, OY17_11380, OY17_16075), as in step 1 of reaction sequence 10.
2) 4-Phospho-L-aspartate <=> L-Aspartate 4-semialdehyde. Reaction R02291 (OY17_11375), as in step 2 of reaction sequence 10.
3) L-Aspartate 4-semialdehyde <=> L-Homoserine. L-Homoserine + NAD+ <=> L-Aspartate 4-semialdehyde + NADH + H+ (R01773, EC 1.1.1.3). Catalysed by homoserine dehydrogenase: OY17_18015. Alternatively: L-Homoserine + NADP+ <=> L-Aspartate 4-semialdehyde + NADPH + H+ (R01775, EC 1.1.1.3). Catalysed by homoserine dehydrogenase: OY17_18015.
4) L-Homoserine <=> O-Succinyl-L-homoserine. Succinyl-CoA + L-Homoserine <=> CoA + O-Succinyl-L-homoserine (R01777, EC 2.3.1.46). Catalysed by homoserine O-succinyltransferase/O-acetyltransferase: OY17_13060.
5) O-Succinyl-L-homoserine <=> L-Cystathionine. O-Succinyl-L-homoserine + L-Cysteine <=> L-Cystathionine + Succinate (R03260, EC 2.5.1.48). Catalysed by cystathionine gamma-synthase: OY17_08665.
6) From the product of step 3: L-Homoserine <=> O-Phospho-L-homoserine. ATP + L-Homoserine <=> ADP + O-Phospho-L-homoserine (R01771, EC 2.7.1.39). Catalysed by homoserine kinase: OY17_18005.
7) O-Phospho-L-homoserine <=> L-Cystathionine. Reaction R13363. No gene is listed for this step.
8) L-Cystathionine <=> L-Homocysteine. L-Cystathionine + H2O <=> L-Homocysteine + Ammonia + Pyruvate (R01286, EC 4.4.1.13). Catalysed by cysteine-S-conjugate beta-lyase: OY17_08670; cysteine-S-conjugate beta-lyase: OY17_17585.
9) L-Homocysteine <=> L-Methionine. 5-Methyltetrahydrofolate + L-Homocysteine <=> Tetrahydrofolate + L-Methionine (R00946, EC 2.1.1.13). Catalysed by methionine synthase / methylenetetrahydrofolate reductase (NADH): OY17_08210. Alternatively: 5-Methyltetrahydropteroyltri-L-glutamate + L-Homocysteine <=> Tetrahydropteroyltri-L-glutamate + L-Methionine (R04405, EC 2.1.1.14). Catalysed by 5-methyltetrahydropteroyltriglutamate--homocysteine methyltransferase: OY17_09620.

[Reaction sequence 12]
1) GTP <=> 2,5-Diamino-6-(5-phospho-D-ribosylamino)pyrimidin-4(3H)-one. GTP + 4 H2O <=> Formate + 2,5-Diamino-6-(5-phospho-D-ribosylamino)pyrimidin-4(3H)-one + 2 Orthophosphate (R00425, EC 3.5.4.25). Catalysed by 3,4-dihydroxy 2-butanone 4-phosphate synthase / GTP cyclohydrolase II: OY17_13970.
2) 2,5-Diamino-6-(5-phospho-D-ribosylamino)pyrimidin-4(3H)-one <=> 5-Amino-6-(5'-phosphoribosylamino)uracil. 2,5-Diamino-6-(5-phospho-D-ribosylamino)pyrimidin-4(3H)-one + H2O <=> 5-Amino-6-(5'-phosphoribosylamino)uracil + Ammonia (R03459, EC 3.5.4.26). Catalysed by diaminohydroxyphosphoribosylaminopyrimidine deaminase / 5-amino-6-(5-phosphoribosylamino)uracil reductase: OY17_13980.
3) 5-Amino-6-(5'-phosphoribosylamino)uracil <=> 5-Amino-6-(5'-phospho-D-ribitylamino)uracil. 5-Amino-6-(5'-phospho-D-ribitylamino)uracil + NADP+ <=> 5-Amino-6-(5'-phosphoribosylamino)uracil + NADPH + H+ (R03458, EC 1.1.1.193). Catalysed by diaminohydroxyphosphoribosylaminopyrimidine deaminase / 5-amino-6-(5-phosphoribosylamino)uracil reductase: OY17_13980.
4) 5-Amino-6-(5'-phospho-D-ribitylamino)uracil <=> 5-Amino-6-(1-D-ribitylamino)uracil. 5-Amino-6-(5'-phospho-D-ribitylamino)uracil + H2O <=> 5-Amino-6-(1-D-ribitylamino)uracil + Orthophosphate (R07280, EC 3.1.3.104). Catalysed by 5-amino-6-(5-phospho-D-ribitylamino)uracil phosphatase: OY17_00170, OY17_04785, OY17_08260.
5) New starting compound: D-Ribulose 5-phosphate <=> L-3,4-Dihydroxybutan-2-one 4-phosphate. D-Ribulose 5-phosphate <=> L-3,4-Dihydroxybutan-2-one 4-phosphate + Formate (R07281, EC 4.1.99.12). Catalysed by 3,4-dihydroxy 2-butanone 4-phosphate synthase / GTP cyclohydrolase II: OY17_13970.
6) 5-Amino-6-(1-D-ribitylamino)uracil + L-3,4-Dihydroxybutan-2-one 4-phosphate <=> 6,7-Dimethyl-8-(D-ribityl)lumazine. 5-Amino-6-(1-D-ribitylamino)uracil + L-3,4-Dihydroxybutan-2-one 4-phosphate <=> 6,7-Dimethyl-8-(D-ribityl)lumazine + 2 H2O + Orthophosphate (R04457, EC 2.5.1.78). Catalysed by 6,7-dimethyl-8-ribityllumazine synthase: ribH (OY17_13965).
7) 6,7-Dimethyl-8-(D-ribityl)lumazine <=> Riboflavin. 2 6,7-Dimethyl-8-(D-ribityl)lumazine <=> Riboflavin + 5-Amino-6-(1-D-ribitylamino)uracil (R00066, EC 2.5.1.9). Catalysed by riboflavin synthase: OY17_13975.
8) Riboflavin <=> FMN. ATP + Riboflavin <=> ADP + FMN (R00549, EC 2.7.1.26). Catalysed by riboflavin kinase / FMN adenylyltransferase: OY17_11335.
9) FMN <=> FAD. ATP + FMN <=> Diphosphate + FAD (R00161, EC 2.7.7.2). Catalysed by riboflavin kinase / FMN adenylyltransferase: OY17_11335.

[Reaction sequence 13]
1) Oxaloacetate <=> Phosphoenolpyruvate. ATP + Oxaloacetate <=> ADP + Phosphoenolpyruvate + CO2 (R00341, EC 4.1.1.49). Catalysed by phosphoenolpyruvate carboxykinase (ATP): OY17_17090.
2) Phosphoenolpyruvate <=> 2-Phospho-D-glycerate. Reaction R00658 (eno), as in step 9 of reaction sequence 8.
3) 2-Phospho-D-glycerate <=> 3-Phospho-D-glycerate. Reaction R01518 (OY17_18900), as in step 8 of reaction sequence 8.
4) 3-Phospho-D-glycerate <=> 3-Phospho-D-glyceroyl phosphate. Reaction R01512 (pgk), as in step 7 of reaction sequence 8.
5) 3-Phospho-D-glyceroyl phosphate <=> D-Glyceraldehyde 3-phosphate. Reaction R01061 (OY17_18920, OY17_16335), as in step 6 of reaction sequence 8. Alternatively: Reaction R01063 (OY17_16335), as in step 6 of reaction sequence 8.
6) D-Glyceraldehyde 3-phosphate <=> Glycerone phosphate. Reaction R01015 (tpiA), as in step 5 of reaction sequence 8.
7) Glycerone phosphate + D-Glyceraldehyde 3-phosphate <=> D-Fructose 1,6-bisphosphate. Reaction R01068 (OY17_00815), as in step 4 of reaction sequence 8.
8) D-Fructose 1,6-bisphosphate <=> D-Fructose 6-phosphate. D-Fructose 1,6-bisphosphate + H2O <=> D-Fructose 6-phosphate + Orthophosphate (R00762, EC 3.1.3.11). Catalysed by fructose-1,6-bisphosphatase II: glpX (OY17_00800); fructose-1,6-bisphosphatase III: OY17_02175.

[Reaction sequence 14]
1) Chorismate <=> Isochorismate (R01717, EC 5.4.4.2). Catalysed by isochorismate synthase: OY17_17845; menaquinone-specific isochorismate synthase: OY17_17220.
2) Isochorismate <=> 2-Succinyl-5-enolpyruvyl-6-hydroxy-3-cyclohexene-1-carboxylate. Isochorismate + 2-Oxoglutarate <=> 2-Succinyl-5-enolpyruvyl-6-hydroxy-3-cyclohexene-1-carboxylate + CO2 (R08165, EC 2.2.1.9). Catalysed by 2-succinyl-5-enolpyruvyl-6-hydroxy-3-cyclohexene-1-carboxylate synthase: OY17_17215.
3) 2-Succinyl-5-enolpyruvyl-6-hydroxy-3-cyclohexene-1-carboxylate <=> (1R,6R)-6-Hydroxy-2-succinylcyclohexa-2,4-diene-1-carboxylate. 2-Succinyl-5-enolpyruvyl-6-hydroxy-3-cyclohexene-1-carboxylate <=> (1R,6R)-6-Hydroxy-2-succinylcyclohexa-2,4-diene-1-carboxylate + Pyruvate (R08166, EC 4.2.99.20). Catalysed by 2-succinyl-6-hydroxy-2,4-cyclohexadiene-1-carboxylate synthase: OY17_17210.
4) (1R,6R)-6-Hydroxy-2-succinylcyclohexa-2,4-diene-1-carboxylate <=> 2-Succinylbenzoate. 2-Succinylbenzoate + H2O <=> (1R,6R)-6-Hydroxy-2-succinylcyclohexa-2,4-diene-1-carboxylate (R04031, EC 4.2.1.113). Catalysed by o-succinylbenzoate synthase: OY17_17195.
5) 2-Succinylbenzoate <=> 2-Succinylbenzoyl-CoA. ATP + 2-Succinylbenzoate + CoA <=> AMP + Diphosphate + 2-Succinylbenzoyl-CoA (R04030, EC 6.2.1.26). Catalysed by o-succinylbenzoate---CoA ligase: OY17_17200.
6) 2-Succinylbenzoyl-CoA <=> 1,4-Dihydroxy-2-naphthoyl-CoA. 2-Succinylbenzoyl-CoA <=> 1,4-Dihydroxy-2-naphthoyl-CoA + H2O (R07263, EC 4.1.3.36). Catalysed by naphthoate synthase: OY17_17205.
7) 1,4-Dihydroxy-2-naphthoyl-CoA <=> 1,4-Dihydroxy-2-naphthoate. 1,4-Dihydroxy-2-naphthoyl-CoA + H2O <=> 1,4-Dihydroxy-2-naphthoate + CoA (R07262, EC 3.1.2.28). Catalysed by 1,4-dihydroxy-2-naphthoyl-CoA hydrolase: OY17_17695.
8) 1,4-Dihydroxy-2-naphthoate + all-trans-Polyprenyl diphosphate <=> Demethylmenaquinol. all-trans-Polyprenyl diphosphate + 1,4-Dihydroxy-2-naphthoate <=> Demethylmenaquinol + Diphosphate + CO2 (R10757, EC 2.5.1.74). Catalysed by 1,4-dihydroxy-2-naphthoate polyprenyltransferase: OY17_01505.
9) Demethylmenaquinol <=> Menaquinol. Demethylmenaquinol + S-Adenosyl-L-methionine <=> Menaquinol + S-Adenosyl-L-homocysteine (R09736, EC 2.1.1.163). Catalysed by demethylmenaquinone methyltransferase / 2-methoxy-6-polyprenyl-1,4-benzoquinol methylase: OY17_13735.

[Reaction sequence 15]
1) D-Glyceraldehyde 3-phosphate + Pyruvate <=> 1-Deoxy-D-xylulose 5-phosphate. Pyruvate + D-Glyceraldehyde 3-phosphate <=> 1-Deoxy-D-xylulose 5-phosphate + CO2 (R05636, EC 2.2.1.7). Catalysed by 1-deoxy-D-xylulose-5-phosphate synthase: OY17_14575.
2) 1-Deoxy-D-xylulose 5-phosphate <=> 2-C-Methyl-D-erythritol 4-phosphate. 2-C-Methyl-D-erythritol 4-phosphate + NADP+ <=> 1-Deoxy-D-xylulose 5-phosphate + NADPH + H+ (R05688, EC 1.1.1.267). Catalysed by 1-deoxy-D-xylulose-5-phosphate reductoisomerase: OY17_11275.
3) 2-C-Methyl-D-erythritol 4-phosphate <=> 4-(Cytidine 5'-diphospho)-2-C-methyl-D-erythritol. 2-C-Methyl-D-erythritol 4-phosphate + CTP <=> 4-(Cytidine 5'-diphospho)-2-C-methyl-D-erythritol + Diphosphate (R05633, EC 2.7.7.60). Catalysed by 2-C-methyl-D-erythritol 4-phosphate cytidylyltransferase: OY17_03330.
4) 4-(Cytidine 5'-diphospho)-2-C-methyl-D-erythritol <=> 2-Phospho-4-(cytidine 5'-diphospho)-2-C-methyl-D-erythritol. 4-(Cytidine 5'-diphospho)-2-C-methyl-D-erythritol + ATP <=> 2-Phospho-4-(cytidine 5'-diphospho)-2-C-methyl-D-erythritol + ADP (R05634, EC 2.7.1.148). Catalysed by 4-diphosphocytidyl-2-C-methyl-D-erythritol kinase: ipk (OY17_03025).
5) 2-Phospho-4-(cytidine 5'-diphospho)-2-C-methyl-D-erythritol <=> 2-C-Methyl-D-erythritol 2,4-cyclodiphosphate. 2-Phospho-4-(cytidine 5'-diphospho)-2-C-methyl-D-erythritol <=> 2-C-Methyl-D-erythritol 2,4-cyclodiphosphate + CMP (R05637, EC 4.6.1.12). Catalysed by 2-C-methyl-D-erythritol 2,4-cyclodiphosphate synthase: OY17_03335.
6) 2-C-Methyl-D-erythritol 2,4-cyclodiphosphate <=> 1-Hydroxy-2-methyl-2-butenyl 4-diphosphate. 2-C-Methyl-D-erythritol 2,4-cyclodiphosphate + 2 Reduced ferredoxin <=> 1-Hydroxy-2-methyl-2-butenyl 4-diphosphate + H2O + 2 Oxidized ferredoxin (R08689, EC 1.17.7.1). Catalysed by (E)-4-hydroxy-3-methylbut-2-enyl-diphosphate synthase: OY17_14945. Alternatively: 1-Hydroxy-2-methyl-2-butenyl 4-diphosphate + H2O + Oxidized flavodoxin <=> 2-C-Methyl-D-erythritol 2,4-cyclodiphosphate + Reduced flavodoxin (R10859, EC 1.17.7.3). Catalysed by (E)-4-hydroxy-3-methylbut-2-enyl-diphosphate synthase: OY17_14945.
7) 1-Hydroxy-2-methyl-2-butenyl 4-diphosphate <=> Isopentenyl diphosphate. 1-Hydroxy-2-methyl-2-butenyl 4-diphosphate + 2 Reduced ferredoxin + 2 H+ <=> Isopentenyl diphosphate + 2 Oxidized ferredoxin + H2O (R05884, EC 1.17.7.4). Catalysed by 4-hydroxy-3-methylbut-2-en-1-yl diphosphate reductase: OY17_14990.
8) Isopentenyl diphosphate <=> Dimethylallyl diphosphate (R01123, EC 5.3.3.2). Catalysed by isopentenyl-diphosphate Delta-isomerase: OY17_13790.

[Reaction sequence 16]
1) L-Glutamyl-tRNA(Glu) <=> (S)-4-Amino-5-oxopentanoate. L-Glutamyl-tRNA(Glu) + NADPH + H+ <=> (S)-4-Amino-5-oxopentanoate + tRNA(Glu) + NADP+ (R04109, EC 1.2.1.70). Catalysed by glutamyl-tRNA reductase: OY17_15895.
2) (S)-4-Amino-5-oxopentanoate <=> 5-Aminolevulinate. 5-Aminolevulinate <=> (S)-4-Amino-5-oxopentanoate (R02272, EC 5.4.3.8). Catalysed by glutamate-1-semialdehyde 2,1-aminomutase: OY17_07045, OY17_15870.
3) 5-Aminolevulinate <=> Porphobilinogen. 2 5-Aminolevulinate <=> Porphobilinogen + 2 H2O (R00036, EC 4.2.1.24). Catalysed by porphobilinogen synthase: OY17_15875.
4) Porphobilinogen <=> Hydroxymethylbilane. 4 Porphobilinogen + H2O <=> Hydroxymethylbilane + 4 Ammonia (R00084, EC 2.5.1.61). Catalysed by hydroxymethylbilane synthase: OY17_15885.
5) Hydroxymethylbilane <=> Uroporphyrinogen III. Hydroxymethylbilane <=> Uroporphyrinogen III + H2O (R03165, EC 4.2.1.75). Catalysed by uroporphyrinogen-III synthase: OY17_09260, OY17_15880; uroporphyrinogen III methyltransferase / synthase: OY17_04410.
6) Uroporphyrinogen III <=> Coproporphyrinogen III. Uroporphyrinogen III <=> Coproporphyrinogen III + 4 CO2 (R03197, EC 4.1.1.37). Catalysed by uroporphyrinogen decarboxylase: OY17_07860.
7) Coproporphyrinogen III <=> Coproporphyrin III. Coproporphyrinogen III + 3 Oxygen <=> Coproporphyrin III + 3 Hydrogen peroxide (R04178, EC 1.3.3.15). Catalysed by protoporphyrinogen/coproporphyrinogen III oxidase: OY17_07870.
8) Coproporphyrin III <=> Fe-coproporphyrin III. Fe-coproporphyrin III + 2 H+ <=> Coproporphyrin III + Fe2+ (R11329, EC 4.99.1.9). Catalysed by protoporphyrin/coproporphyrin ferrochelatase: OY17_07865.
9) Fe-coproporphyrin III <=> Heme. Fe-coproporphyrin III + 2 Hydrogen peroxide <=> Heme + 2 CO2 + 4 H2O (R11522, EC 1.3.98.5). Catalysed by hydrogen peroxide-dependent heme synthase: OY17_01095.

[Reaction sequence 17]
1) Sulfur-carrier protein <=> Adenylyl-[sulfur-carrier protein]. Sulfur-carrier protein + ATP <=> Adenylyl-[sulfur-carrier protein] + Diphosphate (R07459, EC 2.7.7.73). Catalysed by sulfur carrier protein ThiS adenylyltransferase: OY17_08555.
2) Adenylyl-[sulfur-carrier protein] <=> Thiocarboxy-[sulfur-carrier protein]. [Enzyme]-S-sulfanylcysteine + Adenylyl-[sulfur-carrier protein] + Reduced acceptor <=> AMP + Thiocarboxy-[sulfur-carrier protein] + [Enzyme]-cysteine + Acceptor (R07461, EC 2.8.1.4). Catalysed by tRNA uracil 4-sulfurtransferase: OY17_16575.
3) New starting compound: Glycine <=> Iminoglycine. Glycine + Oxygen <=> Iminoglycine + Hydrogen peroxide (R07463, EC 1.4.3.19). Catalysed by glycine oxidase: OY17_08540.
4) 1-Deoxy-D-xylulose 5-phosphate + Iminoglycine + Thiocarboxy-[sulfur-carrier protein] <=> 2-[(2R,5Z)-2-Carboxy-4-methylthiazol-5(2H)-ylidene]ethyl phosphate. 1-Deoxy-D-xylulose 5-phosphate + Iminoglycine + Thiocarboxy-[sulfur-carrier protein] <=> 2-[(2R,5Z)-2-Carboxy-4-methylthiazol-5(2H)-ylidene]ethyl phosphate + Sulfur-carrier protein + 2 H2O (R10247, EC 2.8.1.10). Catalysed by thiazole synthase: OY17_08550.
5) 2-[(2R,5Z)-2-Carboxy-4-methylthiazol-5(2H)-ylidene]ethyl phosphate <=> 2-(2-Carboxy-4-methylthiazol-5-yl)ethyl phosphate (R09977, EC 5.3.99.10). Catalysed by thiazole tautomerase (transcriptional regulator TenI): OY17_08535.
6) New starting compound: Aminoimidazole ribotide <=> 4-Amino-2-methyl-5-(phosphooxymethyl)pyrimidine. Aminoimidazole ribotide + S-Adenosyl-L-methionine <=> 4-Amino-2-methyl-5-(phosphooxymethyl)pyrimidine + 5'-Deoxyadenosine + L-Methionine + Formate + CO (R03472, EC 4.1.99.17). Catalysed by phosphomethylpyrimidine synthase: OY17_07175.
7) 4-Amino-2-methyl-5-(phosphooxymethyl)pyrimidine <=> 4-Amino-5-hydroxymethyl-2-methylpyrimidine diphosphate. ATP + 4-Amino-2-methyl-5-(phosphooxymethyl)pyrimidine <=> ADP + 4-Amino-5-hydroxymethyl-2-methylpyrimidine diphosphate (R04509, EC 2.7.4.7). Catalysed by hydroxymethylpyrimidine/phosphomethylpyrimidine kinase: OY17_05480, OY17_08560.
8) 4-Amino-5-hydroxymethyl-2-methylpyrimidine diphosphate + 2-(2-Carboxy-4-methylthiazol-5-yl)ethyl phosphate <=> Thiamin monophosphate. 4-Amino-5-hydroxymethyl-2-methylpyrimidine diphosphate + 2-(2-Carboxy-4-methylthiazol-5-yl)ethyl phosphate <=> Thiamin monophosphate + Diphosphate + CO2 (R10712, EC 2.5.1.3). Catalysed by thiamine-phosphate pyrophosphorylase: thiE (OY17_01425).
9) Thiamin monophosphate <=> Thiamin diphosphate. ATP + Thiamin monophosphate <=> ADP + Thiamin diphosphate (R00617, EC 2.7.4.16). Catalysed by thiamine-monophosphate kinase: OY17_05800.

[Reaction sequence 18]
1) ADP <=> dADP. dADP + Thioredoxin disulfide + H2O <=> Thioredoxin + ADP (R02017, EC 1.17.4.1). Catalysed by ribonucleoside-diphosphate reductase alpha chain: OY17_11705; ribonucleoside-diphosphate reductase beta chain: OY17_11710.
2) dADP <=> dATP. ATP + dADP <=> ADP + dATP (R01137, EC 2.7.4.6). Catalysed by nucleoside-diphosphate kinase: OY17_13725.
3) New starting compound: GDP <=> dGDP. dGDP + Thioredoxin disulfide + H2O <=> GDP + Thioredoxin (R02019, EC 1.17.4.1). Catalysed by ribonucleoside-diphosphate reductase alpha chain: OY17_11705; ribonucleoside-diphosphate reductase beta chain: OY17_11710.
4) dGDP <=> dGTP. ATP + dGDP <=> ADP + dGTP (R01857, EC 2.7.4.6). Catalysed by nucleoside-diphosphate kinase: OY17_13725.
5) New starting compound: CDP <=> dCDP. dCDP + Thioredoxin disulfide + H2O <=> Thioredoxin + CDP (R02024, EC 1.17.4.1). Catalysed by ribonucleoside-diphosphate reductase alpha chain: OY17_11705; ribonucleoside-diphosphate reductase beta chain: OY17_11710.
6) dCDP <=> dCTP. ATP + dCDP <=> ADP + dCTP (R02326, EC 2.7.4.6). Catalysed by nucleoside-diphosphate kinase: OY17_13725.
7) New starting compound: UDP <=> dUDP. dUDP + Thioredoxin disulfide + H2O <=> Thioredoxin + UDP (R02018, EC 1.17.4.1). Catalysed by ribonucleoside-diphosphate reductase alpha chain: OY17_11705; ribonucleoside-diphosphate reductase beta chain: OY17_11710.
8) dUDP <=> dUTP. ATP + dUDP <=> ADP + dUTP (R02331, EC 2.7.4.6). Catalysed by nucleoside-diphosphate kinase: OY17_13725.

[Reaction sequence 19]
1) L-Glutamyl-tRNA(Glu) <=> (S)-4-Amino-5-oxopentanoate. Reaction R04109 (OY17_15895), as in step 1 of reaction sequence 16.
2) (S)-4-Amino-5-oxopentanoate <=> 5-Aminolevulinate. Reaction R02272 (OY17_07045, OY17_15870), as in step 2 of reaction sequence 16.
3) 5-Aminolevulinate <=> Porphobilinogen. Reaction R00036 (OY17_15875), as in step 3 of reaction sequence 16.
4) Porphobilinogen <=> Hydroxymethylbilane. Reaction R00084 (OY17_15885), as in step 4 of reaction sequence 16.
5) Hydroxymethylbilane <=> Uroporphyrinogen III. Reaction R03165 (OY17_09260, OY17_15880, OY17_04410), as in step 5 of reaction sequence 16.
6) Uroporphyrinogen III <=> Precorrin 2. 2 S-Adenosyl-L-methionine + Uroporphyrinogen III <=> 2 S-Adenosyl-L-homocysteine + Precorrin 2 (R03194, EC 2.1.1.107). Catalysed by uroporphyrin-III C-methyltransferase: OY17_10795; uroporphyrinogen III methyltransferase / synthase: OY17_04410.
7) Precorrin 2 <=> Sirohydrochlorin. Precorrin 2 + NAD+ <=> Sirohydrochlorin + NADH + H+ (R03947, EC 1.3.1.76). Catalysed by precorrin-2 dehydrogenase: OY17_10805.
8) Sirohydrochlorin <=> Siroheme. Siroheme + 2 H+ <=> Fe2+ + Sirohydrochlorin (R02864, EC 4.99.1.4). Catalysed by sirohydrochlorin ferrochelatase: OY17_10800.

[Reaction sequence 20]
1) GTP <=> Formamidopyrimidine nucleoside triphosphate. Reaction R00428 (OY17_13750), as in step 1 of reaction sequence 2.
2) Formamidopyrimidine nucleoside triphosphate <=> 2,5-Diaminopyrimidine nucleoside triphosphate. Reaction R05046 (OY17_13750), as in step 2 of reaction sequence 2.
3) 2,5-Diaminopyrimidine nucleoside triphosphate <=> 2,5-Diamino-6-(5'-triphosphoryl-3',4'-trihydroxy-2'-oxopentyl)-amino-4-oxopyrimidine. Reaction R05048 (OY17_13750), as in step 3 of reaction sequence 2.
4) 2,5-Diamino-6-(5'-triphosphoryl-3',4'-trihydroxy-2'-oxopentyl)-amino-4-oxopyrimidine <=> 7,8-Dihydroneopterin 3'-triphosphate. Reaction R04639 (OY17_13750), as in step 4 of reaction sequence 2.
5) 7,8-Dihydroneopterin 3'-triphosphate <=> 6-Carboxy-5,6,7,8-tetrahydropterin. 7,8-Dihydroneopterin 3'-triphosphate + H2O <=> 6-Carboxy-5,6,7,8-tetrahydropterin + Acetaldehyde + Triphosphate (R09959, EC 4.1.2.50). Catalysed by 6-pyruvoyltetrahydropterin/6-carboxytetrahydropterin synthase: OY17_09850.
6) 6-Carboxy-5,6,7,8-tetrahydropterin <=> 7-Carboxy-7-carbaguanine. 6-Carboxy-5,6,7,8-tetrahydropterin <=> 7-Carboxy-7-carbaguanine + Ammonia (R10002, EC 4.3.99.3). Catalysed by 7-carboxy-7-deazaguanine synthase: OY17_09855.
7) 7-Carboxy-7-carbaguanine <=> 7-Cyano-7-carbaguanine. 2 ATP + Ammonia + 7-Carboxy-7-carbaguanine <=> 2 AMP + 2 Diphosphate + 7-Cyano-7-carbaguanine (R09978, EC 6.3.4.20). Catalysed by 7-cyano-7-deazaguanine synthase: OY17_09845.
8) 7-Cyano-7-carbaguanine <=> 7-Aminomethyl-7-carbaguanine. 7-Aminomethyl-7-carbaguanine + 2 NADP+ <=> 7-Cyano-7-carbaguanine + 2 NADPH + 2 H+ (R07605, EC 1.7.1.13). Catalysed by 7-cyano-7-deazaguanine reductase: OY17_09860.

[Reaction sequence 21]
1) Phosphoenolpyruvate + D-Erythrose 4-phosphate <=> 2-Dehydro-3-deoxy-D-arabino-heptonate 7-phosphate. Phosphoenolpyruvate + D-Erythrose 4-phosphate + H2O <=> 2-Dehydro-3-deoxy-D-arabino-heptonate 7-phosphate + Orthophosphate (R01826, EC 2.5.1.54). Catalysed by 3-deoxy-7-phosphoheptulonate synthase / chorismate mutase: OY17_16755.
2) 2-Dehydro-3-deoxy-D-arabino-heptonate 7-phosphate <=> 3-Dehydroquinate. 2-Dehydro-3-deoxy-D-arabino-heptonate 7-phosphate <=> 3-Dehydroquinate + Orthophosphate (R03083, EC 4.2.3.4). Catalysed by 3-dehydroquinate synthase: OY17_13710.
3) 3-Dehydroquinate <=> 3-Dehydroshikimate. 3-Dehydroquinate <=> 3-Dehydroshikimate + H2O (R03084, EC 4.2.1.10). Catalysed by 3-dehydroquinate dehydratase I: OY17_06665.

This pathway is Metabolic pathways - Bacillus sp. BH072.
KEGG pathway bacb01100
